AGORA2 Klebsiella pneumoniae subsp pneumoniae KPNIH17: Galactose metabolism
Organism: Klebsiella pneumoniae subsp pneumoniae KPNIH17
15 reactions and 26 genes.
Reactions are grouped by the subsystem they have in other AGORA2 strains.

reaction | equation | compartment | EC | gene rule | PMID
galactose-6-phosphate isomerase | 6-Phospho-D-galactose ⇌ D-Tagatose 6-phosphate | cytoplasm | 5.3.1.26 | WP_002888357.1 or KPNIH17_RS18800 | -
Galactitol-1-phosphate dehydrogenase | Galactitol 1-phosphate + NAD+ ⇌ H+ + NADH + D-Tagatose 6-phosphate | cytoplasm | 1.1.1.251 | WP_002918123.1 or KPNIH17_RS23405 or WP_002918123.1 or KPNIH17_RS23405 | -
galactonate dehydratase | D-Galactonate → 2-Dehydro-3-deoxy-D-galactonate + H2O | cytoplasm | 4.2.1.6 | KPNIH17_RS08950 or KPNIH17_RS08950 | -
2-dehydro-3-deoxygalactonokinase | 2-Dehydro-3-deoxy-D-galactonate + ATP → 2-Dehydro-3-deoxy-D-galactonate 6-phosphate + ADP + H+ | cytoplasm | 2.7.1.58 | KPNIH17_RS19425 or KPNIH17_RS08940 | -
2-dehydro-3-deoxy-6-phosphogalactonate aldolase | 2-Dehydro-3-deoxy-D-galactonate 6-phosphate ⇌ Glyceraldehyde 3-phosphate + Pyruvate | cytoplasm | 4.1.2.21 | KPNIH17_RS19420 or KPNIH17_RS08945 or KPNIH17_RS23860 | -
Tagatose-bisphosphate aldolase | D-Tagatose 1,6-biphosphate ⇌ Dihydroxyacetone phosphate + Glyceraldehyde 3-phosphate | cytoplasm | 4.1.2.40 | KPNIH17_RS08495 | -
galactitol-1-phosphate:NAD+ oxidoreductase | Galactitol 1-phosphate + NAD+ ⇌ L-Tagatose 6-phosphate + NADH | cytoplasm | - | WP_002918123.1 or KPNIH17_RS23405 | -
3-Ketolactose galactohydrolase | 3-Ketolactose + H2O ⇌ 3-Keto-beta-D-galactose + beta D-glucose | cytoplasm | - | KPNIH17_RS14070 or KPNIH17_RS22145 or WP_002892001.1 or KPNIH17_RS03700 | -
b-galactosidase | H2O + Lactose → D-Galactose + D-glucose | cytoplasm | 3.2.1.23 | KPNIH17_RS14070 or KPNIH17_RS03700 or WP_002892001.1 or KPNIH17_RS22145 or KPNIH17_RS03700 or WP_002892001.1 or KPNIH17_RS22145 or KPNIH17_RS14070 | -
Galactokinase | ATP + D-Galactose → ADP + D-galactopyranose 1-phosphate + H+ | cytoplasm | 2.7.1.6 | KPNIH17_RS25360 or WP_002895144.1 | -
Galactose-1-Phosphate Uridylyltransferase | D-galactopyranose 1-phosphate + H+ + UTP ⇌ Diphosphate + UDP-D-galactose(2-) | cytoplasm | 2.7.7.10, 2.7.7.64 | KPNIH17_RS25365 or WP_002895147.1 | -
UDPglucose 4-Epimerase | UDPglucose ⇌ UDP-D-galactose(2-) | cytoplasm | 5.1.3.2 | KPNIH17_RS25370 or WP_002895150.1 | -
UDPglucose-Hexose-1-Phosphate Uridylyltransferase | D-galactopyranose 1-phosphate + UDPglucose ⇌ D-Glucose 1-phosphate + UDP-D-galactose(2-) | cytoplasm | 2.7.7.12 | - | -
UTP-Glucose-1-Phosphate Uridylyltransferase | D-Glucose 1-phosphate + H+ + UTP ⇌ Diphosphate + UDPglucose | cytoplasm | 2.7.7.9 | WP_002910105.1 or KPNIH17_RS27485 or KPNIH17_RS13515 | -
1,4-Lactone hydroxyacylhydrolase | 1,4-Lactone + H2O ⇌ 4-Hydroxyacid + H+ | cytoplasm | - | WP_002889433.1 or WP_002910438.1 | -

Genes: KPNIH17_RS19425, KPNIH17_RS08940, KPNIH17_RS19420, KPNIH17_RS08945, KPNIH17_RS23860, WP_002888357.1, KPNIH17_RS18800, KPNIH17_RS08950, KPNIH17_RS25360, WP_002895144.1, KPNIH17_RS25365, WP_002895147.1, WP_002910105.1, KPNIH17_RS27485, KPNIH17_RS13515, WP_002918123.1, KPNIH17_RS23405, KPNIH17_RS14070, KPNIH17_RS22145, WP_002892001.1, KPNIH17_RS03700, WP_002889433.1, WP_002910438.1, KPNIH17_RS08495, KPNIH17_RS25370, WP_002895150.1